Primary bile acid biosynthesis in Pseudomonas aeruginosa
Subsystem of Pseudomonas_aeruginosa_W45909_SEED_model (liaochen1988/Source_code_for_Pseudomonas_Metabolomics_Paper), a genome-scale metabolic model of Pseudomonas aeruginosa. It holds 7 reactions and 10 genes.
The model file names no subsystems; reactions are grouped by the subsystem or pathway that their identifiers have in BiGG, VMH, KEGG or MetaCyc, so a group may be only a fragment of its pathway.

reaction | equation | compartment | EC | gene rule | PMID
rxn02796_c0: chenodeoxycholoyltaurine amidohydrolase | H2O + Taurochenodeoxycholate <-> Taurine + Chenodiol | cytosol_0 | 3.5.1.24, 3.5.1.74 | fig|287.6636.peg.4768 or fig|287.6636.peg.5733 or fig|287.6636.peg.6409 or fig|287.6636.peg.6356 | -
rxn02015_c0: Taurocholate amidohydrolase | H2O + Taurocholate <-> Taurine + Cholate | cytosol_0 | 3.5.1.24 | fig|287.6636.peg.4768 or fig|287.6636.peg.5733 or fig|287.6636.peg.6409 or fig|287.6636.peg.6356 | -
rxn05049_c0: choloyl-CoA hydrolase | H2O + Choloyl-CoA <-> CoA + 2 H+ + Cholate | cytosol_0 | 3.1.2.27 | fig|287.6636.peg.4834 | -
rxn04068_c0: Glycocholate amidohydrolase | H2O + Glycocholate <-> Glycine + Cholate | cytosol_0 | 3.5.1.24 | fig|287.6636.peg.6356 or fig|287.6636.peg.6409 or fig|287.6636.peg.5733 or fig|287.6636.peg.4768 | -
rxn02795_c0: Glycochenodeoxycholate amidohydrolase | H2O + Glycochenodeoxycholate <-> Glycine + Chenodiol | cytosol_0 | 3.5.1.24 | fig|287.6636.peg.6409 or fig|287.6636.peg.5733 or fig|287.6636.peg.4768 or fig|287.6636.peg.6356 | -
rxn03289_c0: 3alpha 7alpha 12alpha 24 tetrahydroxy 5beta cholestanoyl CoA NAD oxidoreductase | NAD + 3alpha,7alpha,12alpha,24-Tetrahydroxy-5beta-cholestanoyl-CoA <-> NADH + H+ + 3alpha,7alpha,12alpha-Trihydroxy-5beta-24-oxocholestanoyl-CoA | cytosol_0 | 1.1.1.35 | fig|287.6636.peg.3738 or fig|287.6636.peg.2718 or fig|287.6636.peg.6044 or fig|287.6636.peg.2085 or fig|287.6636.peg.3626 | -
rxn03287_c0: 3alpha 7alpha 24 trihydroxy 5beta cholestanoyl CoA NAD oxidoreductase | NAD + 3alpha,7alpha,24-Trihydroxy-5beta-cholestanoyl-CoA <-> NADH + H+ + 3alpha,7alpha-Dihydroxy-5beta-24-oxocholestanoyl-CoA | cytosol_0 | 1.1.1.35 | fig|287.6636.peg.3738 or fig|287.6636.peg.2718 or fig|287.6636.peg.2085 or fig|287.6636.peg.6044 or fig|287.6636.peg.3626 | -